Path2Models BMID000000141251: Streptomycin biosynthesis
Organism: Acetobacter pasteurianus IFO 3283-03
6 reactions and 9 genes.
The model assigns no subsystems; reactions are grouped by the KEGG pathway of their KEGG reaction, so a group may be only a fragment of its pathway. Arrows are two-way because the pipeline did not curate directions.

1. 1D-myo-Inositol 3-phosphate phosphohydrolase, EC 3.1.3.25
   H2O + 1D-myo-inositol 3-phosphate(2-) <=> myo-inositol + phosphate  (intracellular)
   Genes: APA03_11700 or APA03_17820

2. dTDP-6-deoxy-L-talose:NADP+ 4-oxidoreductase, EC 1.1.1.133, 1.1.1.134
   H(+) + dTDP-4-dehydro-6-deoxy-L-mannose(2-) + NADPH <=> NADP(+) + dTDP-6-deoxy-beta-L-mannose  (intracellular)
   Genes: APA03_25930

3. dTDP-4-dehydro-6-deoxy-D-glucose 3,5-epimerase, EC 5.1.3.13
   dTDP-4-dehydro-6-deoxy-L-mannose(2-) <=> dTDP-4-dehydro-6-deoxy-alpha-D-glucose  (intracellular)
   Genes: APA03_25920

4. dTDPglucose 4,6-hydro-lyase, EC 4.2.1.46
   H2O + dTDP-4-dehydro-6-deoxy-alpha-D-glucose <=> dTDP-alpha-D-glucose  (intracellular)
   Genes: APA03_18080 or APA03_25900

5. dTTP:alpha-D-glucose-1-phosphate thymidylyltransferase, EC 2.7.7.24, 2.7.7.33
   H(+) + diphosphate(3-) + dTDP-alpha-D-glucose <=> H(+) + dTTP(3-) + alpha-D-glucose 1-phosphate(2-)  (intracellular)
   Genes: APA03_18070 or APA03_25910

6. alpha-D-Glucose 1-phosphate 1,6-phosphomutase, EC 5.4.2.2, 5.4.2.5
   beta-D-glucose 6-phosphate(2-) <=> alpha-D-glucose 1-phosphate(2-)  (intracellular)
   Genes: APA03_15810

Genes: APA03_11700, APA03_17820, APA03_25930, APA03_25920, APA03_18080, APA03_25900, APA03_18070, APA03_25910, APA03_15810